KBase model GCF_000014505.1: Pantothenate and CoA biosynthesis
Organism: Pediococcus pentosaceus ATCC 25745
11 reactions and 5 genes.
The model file names no subsystems; reactions are grouped by the subsystem or pathway that their identifiers have in BiGG, VMH, KEGG or MetaCyc, so a group may be only a fragment of its pathway.

- CoA + apo-ACP <-> Adenosine 3-5-bisphosphate + ACP in the cytosol. CoA:apo-[acyl-carrier-protein] pantetheinephosphotransferase (EC 2.7.8.-, 2.7.8.7), encoded by acpS. KEGG R01625.
- ATP + PAN <-> ADP + H+ + 4-phosphopantothenate in the cytosol. ATP:pantothenate 4'-phosphotransferase (EC 2.7.1.33), encoded by coaA. KEGG R03018.
- CTP + L-Cysteine + 4-phosphopantothenate -> PPi + CMP + 2 H+ + (R)-4'-Phosphopantothenoyl-L-cysteine in the cytosol. (R)-4'-Phosphopantothenate:L-cysteine ligase (EC 6.3.2.5), encoded by coaBC. KEGG R04231.
- H+ + (R)-4'-Phosphopantothenoyl-L-cysteine -> CO2 + Phosphopantetheine in the cytosol. N-[(R)-4'-Phosphopantothenoyl]-L-cysteine carboxy-lyase (EC 4.1.1.36), encoded by coaBC. KEGG R03269.
- ATP + Phosphopantetheine <-> PPi + Dephospho-CoA in the cytosol. ATP:pantetheine-4'-phosphate adenylyltransferase (EC 2.7.7.3), encoded by coaD. KEGG R03035.
- ATP + Dephospho-CoA -> ADP + CoA + H+ in the cytosol. ATP:dephospho-CoA 3'-phosphotransferase (EC 2.7.1.24), encoded by coaE. KEGG R00130.
- ATP + L-Cysteine + 4-phosphopantothenate -> PPi + AMP + 2 H+ + (R)-4'-Phosphopantothenoyl-L-cysteine in the cytosol. (R)-4'-Phosphopantothenate:L-cysteine ligase (EC 6.3.2.5, 6.3.2.51), encoded by coaBC. KEGG R04230.
- NADPH + H+ + ALCTT -> NADP + 2,3-Dihydroxy-isovalerate in the cytosol. 2,3-Dihydroxy-3-methylbutanoate:NADP+ oxidoreductase (isomerizing) (EC 1.1.1.86), no gene assigned. KEGG R03051.
- 2,3-Dihydroxy-isovalerate -> H2O + 3-Methyl-2-oxobutanoate in the cytosol. 2,3-Dihydroxy-3-methylbutanoate hydro-lyase (EC 4.2.1.9), no gene assigned. KEGG R01209.
- H2O + 3-Methyl-2-oxobutanoate + 5-10-Methylenetetrahydrofolate -> Tetrahydrofolate + 2-Dehydropantoate in the cytosol. 5,10-Methylenetetrahydrofolate:3-methyl-2-oxobutanoate hydroxymethyltransferase (EC 2.1.2.11), no gene assigned. KEGG R01226.
- NADPH + H+ + 2-Dehydropantoate -> NADP + Pantoate in the cytosol. (R)-Pantoate:NADP+ 2-oxidoreductase (EC 1.1.1.169), no gene assigned. KEGG R02472.